Cardiolipin Biosynthesis CL(22:5(7Z,10Z,13Z,16Z,19Z)/18:4(6Z,9Z,12Z,15Z)/20:4(5Z,8Z,11Z,14Z)/20:4(5Z,8Z,11Z,14Z)) (SMP0709056)

Organism: Rattus norvegicus
Category: Metabolite Pathway / Metabolic

Summary
Cardiolipin (CL) is an important component of the inner mitochondrial membrane where it constitutes about 20% of the total lipid composition. It is essential for the optimal function of numerous enzymes that are involved in mitochondrial energy metabolism (Wikipedia). Cardiolipin biosynthesis occurs mainly in the mitochondria, but there also exists an alternative synthesis route for CDP-diacylglycerol that takes place in the endoplasmic reticulum. This second route may supplement this pathway. All membrane-localized enzymes are coloured dark green in the image. First, dihydroxyacetone phosphate (or glycerone phosphate) from glycolysis is used by the cytosolic enzyme glycerol-3-phosphate dehydrogenase [NAD(+)] to synthesize sn-glycerol 3-phosphate. Second, the mitochondrial outer membrane enzyme glycerol-3-phosphate acyltransferase esterifies an acyl-group to the sn-1 position of sn-glycerol 3-phosphate to form 1-acyl-sn-glycerol 3-phosphate (lysophosphatidic acid or LPA). Third, the enzyme 1-acyl-sn-glycerol-3-phosphate acyltransferase converts LPA into phosphatidic acid (PA or 1,2-diacyl-sn-glycerol 3-phosphate) by esterifying an acyl-group to the sn-2 position of the glycerol backbone. PA is then transferred to the inner mitochondrial membrane to continue cardiolipin synthesis. Fourth, magnesium-dependent phosphatidate cytidylyltransferase catalyzes the conversion of PA into CDP-diacylglycerol. Fifth, CDP-diacylglycerol--glycerol-3-phosphate 3-phosphatidyltransferase synthesizes phosphatidylglycerophosphate (PGP). Sixth, phosphatidylglycerophosphatase and protein-tyrosine phosphatase dephosphorylates PGP to form phosphatidylglycerol (PG). Last, cardiolipin synthase catalyzes the synthesis of cardiolipin by transferring a phosphatidyl group from a second CDP-diacylglycerol to PG. It requires a divalent metal cation cofactor.

References
PMID 15057822, PMID 22673903, PMID 15489334, PMID 15632090